One subsystem of F_prausnitzii_A2165 (cumbof/muODE), a genome-scale metabolic model of an organism or community that the file does not name: 16 reactions and 3 genes.

1. (S)-malate:NAD+ oxidoreductase, EC 1.1.1.37
   NAD + L-Malate <=> H+ + NADH + Oxaloacetate  (cytosol)
   KEGG R00342; MetaNetX MNXR101439

2. L-Aspartate:2-oxoglutarate aminotransferase, EC 2.6.1.1, 2.6.1.57, 2.6.1.27
   2-Oxoglutarate + L-Aspartate <=> L-Glutamate + Oxaloacetate  (cytosol)
   Genes: CP022479_1_1022 or CP022479_1_1476 or CP022479_1_209
   KEGG R00355; MetaNetX MNXR96079

3. L-Phenylalanine:2-oxoglutarate aminotransferase, EC 2.6.1.1, 2.6.1.57, 2.6.1.27
   2-Oxoglutarate + L-Phenylalanine <=> L-Glutamate + Phenylpyruvate  (cytosol)
   Genes: CP022479_1_1022 or CP022479_1_1476 or CP022479_1_209
   MetaNetX MNXR102631

4. L-Tyrosine:2-oxoglutarate aminotransferase, EC 2.6.1.1, 2.6.1.57, 2.6.1.27
   2-Oxoglutarate + L-Tyrosine <=> L-Glutamate + p-hydroxyphenylpyruvate  (cytosol)
   Genes: CP022479_1_1022 or CP022479_1_1476 or CP022479_1_209
   KEGG R00734; MetaNetX MNXR105000

5. L-Cysteine:2-oxoglutarate aminotransferase, EC 2.6.1.1, 2.6.1.57, 2.6.1.27
   2-Oxoglutarate + L-Cysteine <=> L-Glutamate + Mercaptopyruvate  (cytosol)
   Genes: CP022479_1_1022 or CP022479_1_1476 or CP022479_1_209
   KEGG R00895, R00896; MetaNetX MNXR96990

6. L-Cysteate:2-oxoglutarate aminotransferase, EC 2.6.1.1, 2.6.1.57, 2.6.1.27
   2-Oxoglutarate + L-Cysteate <=> L-Glutamate + 3-Sulfopyruvate  (cytosol)
   Genes: CP022479_1_1022 or CP022479_1_1476 or CP022479_1_209
   KEGG R02433; MetaNetX MNXR95161

7. 3-Sulfino-L-alanine:2-oxoglutarate aminotransferase, EC 2.6.1.1, 2.6.1.57, 2.6.1.27
   2-Oxoglutarate + 3-Sulfinoalanine <=> L-Glutamate + 3-Sulfinopyruvate  (cytosol)
   Genes: CP022479_1_1022 or CP022479_1_1476 or CP022479_1_209
   KEGG R02619; MetaNetX MNXR107620

8. L-erythro-4-Hydroxyglutamate:2-oxoglutarate aminotransferase, EC 2.6.1.1, 2.6.1.57, 2.6.1.27
   2-Oxoglutarate + (2S,4R)-2-amino-4-hydroxypentanedioate <=> L-Glutamate + (2R)-2-hydroxy-4-oxopentanedioate  (cytosol)
   Genes: CP022479_1_1022 or CP022479_1_1476 or CP022479_1_209

9. 3-(3,5-Diiodo-4-hydroxyphenyl)lactate:NAD+ oxidoreductase, EC 1.1.1.37
   NAD + 3-(3,5-Diiodo-4-hydroxyphenyl)lactate <=> H+ + NADH + 3,5-Diiodo-4-hydroxyphenylpyruvate  (cytosol)
   KEGG R03431; MetaNetX MNXR108165

10. fumarate reductase, EC 1.3.5.1
   Fumarate + Menaquinol 8 => Succinate + Menaquinone 8  (cytosol)

11. fumarate reductase complex (i.e. FRD, involved in anaerobic respiration, repressed in aerobic respiration), EC 1.3.5.1
   Succinate + Ubiquinone-8 => Fumarate + Ubiquinol-8  (cytosol)

12. fumarate reductase, EC 1.3.5.1
   Fumarate + 2-Demethylmenaquinol 8 => Succinate + 2-Demethylmenaquinone 8  (cytosol)

13. Succinic dehydrogenase, EC 1.3.5.1
   Succinate + Ubiquinone-6 => Fumarate + Ubiquinol-6  (cytosol)

14. fumarate reductase, EC 1.3.5.1
   Fumarate + Menaquinol6 => Succinate + Menaquinone6  (cytosol)

15. succinate dehydrogenase (menaquinol 7:0 proton), EC 1.3.5.1
   Fumarate [cytosol] + mql7 [extracellular space] <=> Succinate [cytosol] + Menaquinone 7 [extracellular space]

16. succinate dehydrogenase (methylmenaquinol 7: 0proton), EC 1.3.5.1
   Fumarate [cytosol] + methymenaquinol 7 [extracellular space] => Succinate [cytosol] + methylmenaquinone 7 [extracellular space]

Genes: CP022479_1_1022, CP022479_1_1476, CP022479_1_209

Subsystem: TCA cycle VIII (Chlamydia)